2702.191 (emmamglass/bacterialvaginosis_interactions): Methane metabolism
Organism: Gardnerella vaginalis
3 reactions and 3 genes.
The model file names no subsystems; reactions are grouped by the subsystem or pathway that their identifiers have in BiGG, VMH, KEGG or MetaCyc, so a group may be only a fragment of its pathway.
Identifiers like gvg:HMPREF0421_21239 are KEGG genes, often of other species, which seem to stand in for this genome's matching genes.

1. D-Arabino-Hex-3-Ulose-6-Phosphate Isomerase, EC 5.3.1.27
   D-arabino-6-Phospho-hex-3-ulose ⇌ D-fructose-6-phosphate  (cytosol)
   Genes: gvg:HMPREF0421_21239

2. carbon-monoxide,water:ferredoxin oxidoreductase, EC 1.2.7.4
   CO2 + 3 H+ + Reducedferredoxin ⇌ CO + H2O + Oxidizedferredoxin  (cytosol)
   Genes: cthm:CFE_0172

3. Fructose-Bisphosphate Aldolase, Putative, EC 4.1.2.13
   Glycerone-phosphate + Glyceraldehyde3-phosphate ⇌ D-fructose-1,6-bisphosphate  (cytosol)
   Genes: gvh:HMPREF9231_1338